Purine metabolism in Flavonifractor plautii
Subsystem of KBase model GCF_001688625.1, a genome-scale metabolic model of Flavonifractor plautii. It holds 49 reactions and 42 genes.
The model file names no subsystems; reactions are grouped by the subsystem or pathway that their identifiers have in BiGG, VMH, KEGG or MetaCyc, so a group may be only a fragment of its pathway.

- ATP + APS <-> ADP + 3-phosphoadenylylsulfate + H+ in the cytosol. ATP:adenylylsulfate 3'-phosphotransferase (EC 2.7.1.25), encoded by A4U99_RS12200 and A4U99_RS03095. KEGG R00509.
- ATP + AMP + H+ <-> 2 ADP in the cytosol. ATP:AMP phosphotransferase (EC 2.7.4.3), encoded by A4U99_RS01905. KEGG R00127.
- H+ + 5'-Phosphoribosyl-4-carboxy-5-aminoimidazole -> CO2 + AIR in the cytosol. 1-(5-Phospho-D-ribosyl)-5-amino-4-imidazolecarboxylate carboxy-lyase (EC 4.1.1.21), encoded by A4U99_RS08410 or A4U99_RS08410. KEGG R04209.
- ATP + 5'-Phosphoribosylformylglycinamidine <-> ADP + Phosphate + H+ + AIR in the cytosol. 2-(Formamido)-N1-(5-phosphoribosyl)acetamidine cyclo-ligase (ADP-forming) (EC 6.3.3.1), encoded by A4U99_RS11010 and A4U99_RS08395. KEGG R04208.
- H2O + dGMP -> Phosphate + Deoxyguanosine in the cytosol. 2'-Deoxyguanosine 5'-monophosphate phosphohydrolase (EC 3.1.3.5), encoded by A4U99_RS11410 and A4U99_RS16380. KEGG R01968.
- H2O + dGTP <-> Deoxyguanosine + Triphosphate in the cytosol. dGTP triphosphohydrolase (EC 3.1.5.1), encoded by A4U99_RS11200 and A4U99_RS00590. KEGG R01856.
- Phosphate + Deoxyguanosine <-> Guanine + deoxyribose-1-phosphate in the cytosol. Deoxyguanosine:orthophosphate ribosyltransferase (EC 2.4.2.1, 2.4.2.4), encoded by A4U99_RS17530 and A4U99_RS16735. KEGG R01969.
- Phosphate + Guanosine <-> Guanine + Ribose 1-phosphate in the cytosol. guanosine:phosphate alpha-D-ribosyltransferase (EC 2.4.2.1, 2.4.2.15), encoded by A4U99_RS17530 and A4U99_RS16735. KEGG R02147.
- PRPP + Guanine -> PPi + H+ + GMP in the cytosol. GMP:diphosphate 5-phospho-alpha-D-ribosyltransferase (EC 2.4.2.22, 2.4.2.7, 2.4.2.8), encoded by A4U99_RS00885. KEGG R01229.
- H2O + GMP -> Phosphate + Guanosine in the cytosol. Guanosine 5'-monophosphate phosphohydrolase (EC 3.1.3.5), encoded by A4U99_RS11410 and A4U99_RS16380. KEGG R01227.
- ATP + H+ + GMP <-> ADP + GDP in the cytosol. ATP:GMP phosphotransferase (EC 2.7.4.8), encoded by A4U99_RS09160. KEGG R00332.
- H2O + H+ + Guanine -> NH3 + XAN in the cytosol. Guanine aminohydrolase (EC 3.5.4.3), encoded by A4U99_RS05970 and A4U99_RS14120 and A4U99_RS14830. KEGG R01676.
- H2O + NAD + HYXN <-> NADH + H+ + XAN in the cytosol. hypoxanthine:NAD+ oxidoreductase (EC 1.17.1.4), encoded by (A4U99_RS00260 and A4U99_RS14840) or A4U99_RS00265 or (A4U99_RS14840 and A4U99_RS00270). KEGG R01768.
- H2O + NAD + XAN -> NADH + H+ + Urate in the cytosol. xanthine:NAD+ oxidoreductase (EC 1.1.1.204, 1.17.1.4), encoded by A4U99_RS00260 and A4U99_RS00265 and A4U99_RS14840 and A4U99_RS00270. KEGG R02103.
- PRPP + XAN -> PPi + H+ + XMP in the cytosol. XMP:pyrophosphate phosphoribosyltransferase (EC 2.4.2.22, 2.4.2.8), encoded by A4U99_RS00885 or (A4U99_RS12625 and A4U99_RS00130). KEGG R02142.
- H2O + ATP + L-Glutamine + XMP -> PPi + AMP + L-Glutamate + 3 H+ + GMP in the cytosol. Xanthosine-5'-phosphate:L-glutamine amido-ligase (AMP-forming) (EC 6.3.5.2), encoded by A4U99_RS07095. KEGG R01231.
- H2O + XMP -> Phosphate + Xanthosine in the cytosol. Xanthosine 5'-phosphate phosphohydrolase (EC 3.1.3.5), encoded by A4U99_RS11410 and A4U99_RS16380. KEGG R02719.
- Phosphate + Xanthosine <-> XAN + Ribose 1-phosphate in the cytosol. Xanthosine:orthophosphate ribosyltransferase (EC 2.4.2.-, 2.4.2.1), encoded by A4U99_RS17530 and A4U99_RS16735. KEGG R02297.
- Phosphate + Inosine <-> HYXN + Ribose 1-phosphate in the cytosol. inosine:phosphate alpha-D-ribosyltransferase (EC 2.4.2.1, 2.4.2.15), encoded by A4U99_RS17530 and A4U99_RS16735. KEGG R01863.
- PRPP + HYXN -> PPi + H+ + IMP in the cytosol. IMP:diphosphate phospho-D-ribosyltransferase (EC 2.4.2.8), encoded by A4U99_RS00885. KEGG R01132.
- GTP + L-Aspartate + IMP -> Phosphate + GDP + 2 H+ + Adenylosuccinate in the cytosol. IMP:L-aspartate ligase (GDP-forming) (EC 6.3.4.4), encoded by A4U99_RS06140. KEGG R01135.
- Adenylosuccinate <-> AMP + Fumarate in the cytosol. N6-(1,2-dicarboxyethyl)AMP AMP-lyase (fumarate-forming) (EC 4.3.2.2), encoded by A4U99_RS09285. KEGG R01083.
- SAICAR <-> H+ + Fumarate + AICAR in the cytosol. 1-(5'-Phosphoribosyl)-5-amino-4-(N-succinocarboxamide)-imidazole AMP-lyase (EC 4.3.2.2), encoded by A4U99_RS09285. KEGG R04559.
- 10-Formyltetrahydrofolate + AICAR <-> Tetrahydrofolate + FAICAR in the cytosol. 10-Formyltetrahydrofolate:5'-phosphoribosyl-5-amino-4-imidazolecarboxamide formyltransferase (EC 2.1.2.3), encoded by A4U99_RS08370. KEGG R04560.
- 10-Formyltetrahydrofolate + GAR <-> H+ + Tetrahydrofolate + N-Formyl-GAR in the cytosol. 10-Formyltetrahydrofolate:5'-phosphoribosylglycinamide formyltransferase (EC 2.1.2.2), encoded by A4U99_RS08390. KEGG R04325.
- H2O + ATP + L-Glutamine + N-Formyl-GAR -> ADP + Phosphate + L-Glutamate + H+ + 5'-Phosphoribosylformylglycinamidine in the cytosol. 5'-Phosphoribosylformylglycinamide:L-glutamine amido-ligase (ADP-forming) (EC 6.3.5.3), encoded by A4U99_RS17400. KEGG R04463.
- H2O + IMP <-> FAICAR in the cytosol. IMP 1,2-hydrolase (decyclizing) (EC 2.1.2.3, 3.5.4.10), encoded by A4U99_RS08370. KEGG R01127.
- H2O + IMP -> Phosphate + Inosine in the cytosol. Inosine 5'-monophosphate phosphohydrolase (EC 3.1.3.5, 3.1.3.99), encoded by A4U99_RS11410 and A4U99_RS16380. KEGG R01126.
- H2O + NAD + IMP <-> NADH + H+ + XMP in the cytosol. IMP:NAD+ oxidoreductase (EC 1.1.1.205), encoded by A4U99_RS11270. KEGG R01130.
- Phosphate + Deoxyinosine <-> HYXN + deoxyribose-1-phosphate in the cytosol. Deoxyinosine:orthophosphate ribosyltransferase (EC 2.4.2.1, 2.4.2.4), encoded by A4U99_RS17530 and A4U99_RS16735. KEGG R02748.
- H2O + O2 + HYXN -> H2O2 + XAN in the cytosol. Hypoxanthine:oxygen oxidoreductase (EC 1.17.3.2), no gene assigned. KEGG R01769.
- Phosphate + Deoxyadenosine <-> Adenine + deoxyribose-1-phosphate in the cytosol. Deoxyadenosine:orthophosphate ribosyltransferase (EC 2.4.2.1), encoded by A4U99_RS17530 and A4U99_RS16735. KEGG R02557.
- Phosphate + Adenosine <-> Adenine + Ribose 1-phosphate in the cytosol. Adenosine:phosphate alpha-D-ribosyltransferase (EC 2.4.2.1), encoded by A4U99_RS17530 and A4U99_RS16735. KEGG R01561.
- GTP + trdrd -> H2O + dGTP + trdox in the cytosol. 2'-Deoxyguanosine 5'-triphosphate:oxydized-thioredoxin 2'-oxidoreductase (EC 1.17.4.2), encoded by A4U99_RS06920 and A4U99_RS03455. KEGG R02020.
- 5-Hydroxy-2-oxo-4-ureido-2,5-dihydro-1H-imidazole-5-carboxylate -> CO2 + (R)-Allantoin in the cytosol. rxn04457, no gene assigned. KEGG R06605.
- H2O + L-Glutamine + PRPP -> PPi + L-Glutamate + H+ + 5-Phosphoribosylamine in the cytosol. 5-phosphoribosylamine:diphosphate phospho-alpha-D-ribosyltransferase (glutamate-amidating) (EC 2.4.2.14), encoded by A4U99_RS08400 and A4U99_RS10995. KEGG R01072.
- ATP + Glycine + 5-Phosphoribosylamine -> ADP + Phosphate + H+ + GAR in the cytosol. 5-Phospho-D-ribosylamine:glycine ligase (ADP-forming) (EC 6.3.4.13), encoded by A4U99_RS08360. KEGG R04144.
- H2O + AMP -> Phosphate + Adenosine in the cytosol. Adenosine 5'-monophosphate phosphohydrolase (EC 3.1.3.5), encoded by A4U99_RS11410 and A4U99_RS16380. KEGG R00183.
- ATP + Adenosine -> ADP + AMP + H+ in the cytosol. ATP:adenosine 5'-phosphotransferase (EC 2.7.1.20, 2.7.1.74), no gene assigned. KEGG R00185.
- ATP + H+ + dGMP <-> ADP + dGDP in the cytosol. ATP:(d)GMP phosphotransferase (EC 2.7.4.12, 2.7.4.8), encoded by A4U99_RS09160. KEGG R02090.
- ATP + L-Aspartate + 5'-Phosphoribosyl-4-carboxy-5-aminoimidazole -> ADP + Phosphate + H+ + SAICAR in the cytosol. 1-(5-Phosphoribosyl)-5-amino-4-carboxyimidazole:L-aspartate ligase (ADP-forming) (EC 6.3.2.6), encoded by A4U99_RS08405. KEGG R04591.
- H2O + ADPribose -> AMP + 2 H+ + ribose-5-phosphate in the cytosol. ADPribose ribophosphohydrolase (EC 3.6.1.-, 3.6.1.13, 3.6.1.21), encoded by A4U99_RS09960. KEGG R01054_C00117xC03736.
- ATP + GTP <-> AMP + 2 H+ + Guanosine 5'-triphosphate,3'-diphosphate in the cytosol. ATP:GTP 3'-diphosphotransferase (EC 2.7.6.5), encoded by A4U99_RS01380. KEGG R00429.
- ATP + H+ + dAMP <-> ADP + dADP in the cytosol. ATP:dAMP phosphotransferase (EC 2.7.4.11, 2.7.4.3), encoded by A4U99_RS01905. KEGG R01547.
- H2O + 2',3'-Cyclic AMP -> H+ + 3'-AMP in the cytosol. 2',3'-Cyclic AMP 3'-nucleotidohydrolase (EC 3.1.4.16), encoded by A4U99_RS00960 and A4U99_RS02895 and A4U99_RS08210. KEGG R03537.
- H2O + 2',3'-Cyclic GMP -> H+ + Gp in the cytosol. 2',3'-Cyclic GMP 3'-nucleotidohydrolase (EC 3.1.4.16), encoded by A4U99_RS00960 and A4U99_RS02895 and A4U99_RS08210. KEGG R05135.
- H2O + dAMP -> Phosphate + Deoxyadenosine in the cytosol. 2'-Deoxyadenosine 5'-monophosphate phosphohydrolase (EC 3.1.3.5), encoded by A4U99_RS11410 and A4U99_RS16380. KEGG R02088.
- ATP + CO2 + NH3 <-> ADP + 2 H+ + Carbamoylphosphate in the cytosol. ATP:carbamate phosphotransferase (EC 2.7.2.2), encoded by A4U99_RS14860. KEGG R00150.
- ATP + trdrd -> H2O + dATP + trdox in the cytosol. 2'-Deoxyadenosine 5'-triphosphate:oxydized-thioredoxin 2'-oxidoreductase (EC 1.17.4.2), encoded by A4U99_RS06920 and A4U99_RS03455. KEGG R02014.

Genes: A4U99_RS00885, A4U99_RS17530, A4U99_RS16735, A4U99_RS09285, A4U99_RS00260, A4U99_RS14840, A4U99_RS00265, A4U99_RS00270, A4U99_RS12200, A4U99_RS03095, A4U99_RS01905, A4U99_RS11410, A4U99_RS16380, A4U99_RS08410, A4U99_RS07095, A4U99_RS06920, A4U99_RS03455, A4U99_RS08400, A4U99_RS10995, A4U99_RS06140, A4U99_RS11200, A4U99_RS00590, A4U99_RS09160, A4U99_RS08405, A4U99_RS12625, A4U99_RS00130, A4U99_RS08370, A4U99_RS09960, A4U99_RS08360, A4U99_RS01380, A4U99_RS11010, A4U99_RS08395, A4U99_RS00960, A4U99_RS02895, A4U99_RS08210, A4U99_RS11270, A4U99_RS17400, A4U99_RS14860, A4U99_RS05970, A4U99_RS14120, A4U99_RS14830, A4U99_RS08390